EMBL GEMs Bacillus thuringiensis YBT 1518: Glycolysis / Gluconeogenesis
Organism: Bacillus thuringiensis YBT 1518
20 reactions and 34 genes.
The model file names no subsystems; reactions are grouped by the subsystem or pathway that their identifiers have in BiGG, VMH, KEGG or MetaCyc, so a group may be only a fragment of its pathway.

1. Alcohol dehydrogenase (ethanol, NADP) (ALCD2y), EC 1.1.1.1, 1.1.1.184, 1.1.1.2
   Ethanol + NADP+ <-> Acetaldehyde + H+ + NADPH  (cytosol)
   Genes: WP_001179068.1 or WP_023522371.1

2. Enolase (ENO), EC 4.2.1.11
   D-Glycerate 2-phosphate <-> H2O + Phosphoenolpyruvate  (cytosol)
   Genes: WP_000103951.1

3. Pyruvate kinase (PYK), EC 2.7.1.40
   ADP + H+ + Phosphoenolpyruvate -> ATP + Pyruvate  (cytosol)
   Genes: WP_001232668.1 or WP_080672403.1

4. L-lactate dehydrogenase (LDH_L), EC 1.1.1.27
   L-Lactate + NAD+ <-> H+ + NADH + Pyruvate  (cytosol)
   Genes: WP_000715322.1 or WP_000715346.1

5. Pyruvate dehydrogenase (PDH), EC 2.3.1.12
   CoA + NAD+ + Pyruvate -> Acetyl-CoA + CO2 + NADH  (cytosol)
   Genes: WP_000068163.1 and WP_000260104.1 and WP_000536895.1 and WP_000863420.1

6. Phosphoenolpyruvate synthase (PPS), EC 2.7.9.2
   ATP + H2O + Pyruvate -> AMP + 2 H+ + Phosphoenolpyruvate + Phosphate  (cytosol)
   Genes: WP_023522367.1

7. Glycine-cleavage complex (GCCc), EC 1.8.1.4
   NAD+ + Dihydrolipolprotein -> H+ + NADH + Lipoylprotein  (cytosol)

8. Phosphoglycerate mutase (PGM), EC 5.4.2.12
   D-Glycerate 2-phosphate <-> 3-Phospho-D-glycerate  (cytosol)
   Genes: WP_000594152.1 or WP_000858830.1 or WP_001166441.1 or WP_023522386.1

9. Fructose-bisphosphate aldolase (FBA), EC 4.1.2.13
   D-Fructose 1,6-bisphosphate <-> Dihydroxyacetone phosphate + Glyceraldehyde 3-phosphate  (cytosol)
   Genes: WP_000219782.1 or WP_001131856.1

10. Triose-phosphate isomerase (TPI), EC 5.3.1.1
   Dihydroxyacetone phosphate <-> Glyceraldehyde 3-phosphate  (cytosol)
   Genes: WP_001231038.1

11. Glyceraldehyde-3-phosphate dehydrogenase (GAPD), EC 1.2.1.59
   Glyceraldehyde 3-phosphate + NAD+ + Phosphate <-> 3-Phospho-D-glyceroyl phosphate + H+ + NADH  (cytosol)
   Genes: WP_000161234.1

12. Glyceraldehyde-3-phosphate dehydrogenase (NAD(P)+) (phosphorylating) (GAPDi_nadp), EC 1.2.1.59
   3-Phospho-D-glyceroyl phosphate + H+ + NADPH -> Glyceraldehyde 3-phosphate + NADP+ + Phosphate  (cytosol)
   Genes: WP_000198974.1

13. Fructose-bisphosphatase (FBP), EC 3.1.3.11
   D-Fructose 1,6-bisphosphate + H2O -> D-Fructose 6-phosphate + Phosphate  (cytosol)
   Genes: WP_000442336.1

14. Phosphofructokinase (PFK), EC 2.7.1.11
   ATP + D-Fructose 6-phosphate -> ADP + D-Fructose 1,6-bisphosphate + H+  (cytosol)
   Genes: WP_000821158.1

15. Glucose-6-phosphate isomerase (PGI), EC 5.3.1.9
   D-Glucose 6-phosphate <-> D-Fructose 6-phosphate  (cytosol)
   Genes: WP_000103663.1

16. Glucose-6-phosphate phosphatase (G6PP), EC 3.1.3.9
   D-Glucose 6-phosphate + H2O -> D-Glucose + Phosphate  (cytosol)
   Genes: WP_000594250.1 or WP_000766425.1

17. Hexokinase (D-glucose:ATP) (HEX1), EC 2.7.1.2
   ATP + D-Glucose -> ADP + D-Glucose 6-phosphate + H+  (cytosol)
   Genes: WP_000391701.1 or WP_023520990.1

18. Glycogen phosphorylase (GLCP)
   Glycogen + Phosphate -> D-Glucose 1-phosphate  (cytosol)
   Genes: WP_023523259.1

19. Glucose-1-phosphate adenylyltransferase (GLGC), EC 2.7.7.27
   ATP + D-Glucose 1-phosphate + H+ -> ADPglucose + Diphosphate  (cytosol)
   Genes: WP_000057604.1 or WP_000504170.1 or WP_023523545.1

20. Glycogen synthase (ADPGlc) (GLCS1), EC 2.4.1.21
   ADPglucose -> ADP + Glycogen + H+  (cytosol)
   Genes: WP_000768317.1 or WP_043924846.1